pairedModel_1A01_Kbase.sbml_I3M17_Kbase (ashi198/FBA_analysis): Reactions with no subsystem (part 1 of 14)
Organism: an organism or community that the file does not name
2110 reactions.

- Ubiquinone 8 + FADH2 → H plus + Ubiquinol 8 + FAD in the cytosol_0. succinate dehyrdogenase, no gene assigned. PROTEIN_ASSOCIATION:(1A01.fsa_assembly.RAST.CDS.1640 or 1A01.fsa_assembly.RAST.CDS.1641)
- H plus + Oxalosuccinate → CO2 + 2 Oxoglutarate in the cytosol_0. oxalosuccinate carboxy lyase 2 oxoglutarate forming, no gene assigned. PROTEIN_ASSOCIATION:1A01.fsa_assembly.RAST.CDS.1893
- H plus + TPP + 2 Oxoglutarate → CO2 + 3 Carboxy 1 hydroxypropyl ThPP in the cytosol_0. R00621, no gene assigned. PROTEIN_ASSOCIATION:1A01.fsa_assembly.RAST.CDS.1644
- Lipoamide + 3 Carboxy 1 hydroxypropyl ThPP ⇌ TPP + S Succinyldihydrolipoamide in the cytosol_0. R03316, no gene assigned. PROTEIN_ASSOCIATION:1A01.fsa_assembly.RAST.CDS.1644
- H plus + Pyruvate + TPP → CO2 + 2 Hydroxyethyl ThPP in the cytosol_0. pyruvate thiamin diphosphate acetaldehydetransferase decarboxylating, no gene assigned. PROTEIN_ASSOCIATION:(((1A01.fsa_assembly.RAST.CDS.4739 or 1A01.fsa_assembly.RAST.CDS.4971) and (1A01.fsa_assembly.RAST.CDS.4970 or 1A01.fsa_assembly.RAST.CDS.4740)) or 1A01.fsa_assembly.RAST.CDS.1326)
- Lipoamide + 2 Hydroxyethyl ThPP → TPP + S Acetyldihydrolipoamide in the cytosol_0. R03270, no gene assigned. PROTEIN_ASSOCIATION:1A01.fsa_assembly.RAST.CDS.1326
- 2 Hydroxyethyl ThPP + 2 Oxobutyrate ⇌ TPP + 2 Aceto 2 hydroxybutanoate in the cytosol_0. S 2 Aceto 2 hydroxybutanoate pyruvate lyase carboxylating, no gene assigned. PROTEIN_ASSOCIATION:((1A01.fsa_assembly.RAST.CDS.4970 or 1A01.fsa_assembly.RAST.CDS.4740) and (1A01.fsa_assembly.RAST.CDS.4739 or 1A01.fsa_assembly.RAST.CDS.4971))
- 40.1102 ATP + 0.50987 Glycine + 0.00280616 GSH + 0.179456 L Serine + 0.00280616 CoA + 0.00280616 UDP N acetylglucosamine + 35.5403 H2O + 0.219088 L Glutamate + 0.0761465 L Cysteine + 0.0140991 dCTP + 0.00280616 TPP + 0.00280616 ACP + DNA replication + 0.00280616 Ubiquinone 8 + 0.00280616 NAD + 0.200831 L Aspartate + 0.135407 GTP + 0.00280616 Sulfate + 0.0841036 CTP + 0.00280616 10 Formyltetrahydrofolate + 0.00280616 NADP + 0.00280616 FAD + 0.00280616 Menaquinone 8 + 0.00280616 5 Methyltetrahydrofolate + 0.00280616 S Adenosyl L methionine + 0.0179443 dATP + 0.154519 L Phenylalanine + 0.184355 L Proline + 0.00280616 Pyridoxal phosphate + 0.0792636 L Histidine + 0.219088 L Glutamine + 0.200831 L Asparagine + 0.0311453 phosphatidylethanolamine dioctadecanoyl + 0.427934 L Alanine + 0.0311453 Phosphatidylglycerol dioctadecanoyl + 0.0250106 Bactoprenyl diphosphate + 0.00280616 2 Demethylmenaquinone 8 + 0.00280616 Ca2 plus + 0.00280616 Cu2 plus + 0.00280616 Tetrahydrofolate + 0.246697 L Arginine + 0.00280616 Riboflavin + 0.0908319 UTP + 0.0179443 TTP + 0.0140991 dGTP + 0.00280616 K plus + 0.120677 L Tyrosine + 0.127801 L Methionine + 0.00280616 Heme + 0.00280616 FMN + 0.241799 L Isoleucine + 0.00280616 Zn2 plus + 0.211073 L Threonine + RNA transcription + 0.00280616 Spermidine + 0.352233 L Valine + 0.375389 L Leucine + 0.285438 L Lysine + 0.00280616 BIOT + Protein biosynthesis + 0.00280616 Putrescine + 0.0472019 L Tryptophan + 0.00280616 fe3 + 0.00280616 Mg + 0.00280616 Fe2 plus + 0.00280616 Co2 plus + 0.00280616 Calomide + 0.00280616 Siroheme + 0.0250106 Peptidoglycan polymer n subunits + 0.00280616 Cl + 0.00280616 Mn2 plus + 0.0311453 Stearoylcardiolipin B subtilis + 0.0250106 core oligosaccharide lipid A → 0.484605 PPi + 40 H plus + 40 ADP + 39.9972 Phosphate + 0.00280616 apo ACP + 0.00280616 Cobinamide + 0.00280616 Dimethylbenzimidazole + 0.0250106 Peptidoglycan polymer n 1 subunits + Biomass in the cytosol_0. GramNegativeBiomass auto biomass, no gene assigned. PROTEIN_ASSOCIATION:
PROTEIN_CLASS:
- H plus + NADH + 2 NO → H2O + NAD + Nitrous oxide in the cytosol_0. nitrous oxide NAD plus oxidoreductase, no gene assigned. PROTEIN_ASSOCIATION:1A01.fsa_assembly.RAST.CDS.3218
- NAD + Dihydrolipolprotein ⇌ H plus + NADH + Lipoylprotein in the cytosol_0. dihydrolipoylprotein NAD plus oxidoreductase, no gene assigned. PROTEIN_ASSOCIATION:1A01.fsa_assembly.RAST.CDS.2363
- 5 H plus + 3 NADH + Nitrite → 2 H2O + 3 NAD + NH3 in the cytosol_0. NIRBD RXNc, no gene assigned. PROTEIN_ASSOCIATION:(1A01.fsa_assembly.RAST.CDS.1034 and (1A01.fsa_assembly.RAST.CDS.4583 or 1A01.fsa_assembly.RAST.CDS.1033) and (1A01.fsa_assembly.RAST.CDS.1031 or 1A01.fsa_assembly.RAST.CDS.4582))
- H plus + NADH + Menaquinone 8 → NAD + Menaquinol 8 in the cytosol_0. NADH dehydrogenase menaquinone 8 0 protons, no gene assigned. PROTEIN_ASSOCIATION:1A01.fsa_assembly.RAST.CDS.3863
- Fumarate + Menaquinol 8 ⇌ Succinate + Menaquinone 8 in the cytosol_0. fumarate reductase, no gene assigned. PROTEIN_ASSOCIATION:(1A01.fsa_assembly.RAST.CDS.772 and 1A01.fsa_assembly.RAST.CDS.773 and 1A01.fsa_assembly.RAST.CDS.1641 and 1A01.fsa_assembly.RAST.CDS.1640)
- ATP + CoA + Succinate ⇌ ADP + Phosphate + Succinyl CoA in the cytosol_0. Succinate CoA ligase ADP forming, no gene assigned. PROTEIN_ASSOCIATION:(1A01.fsa_assembly.RAST.CDS.1646 and 1A01.fsa_assembly.RAST.CDS.1647)
- Succinyl CoA + Dihydrolipoamide ⇌ CoA + S Succinyldihydrolipoamide in the cytosol_0. succinyl CoA enzyme N6 dihydrolipoyllysine S succinyltransferase, no gene assigned. PROTEIN_ASSOCIATION:1A01.fsa_assembly.RAST.CDS.1645
- L Arginine + Succinyl CoA → H plus + CoA + N2 Succinyl L arginine in the cytosol_0. succinyl CoA L arginine N2 succinyltransferase, no gene assigned. PROTEIN_ASSOCIATION:1A01.fsa_assembly.RAST.CDS.2384
- H plus + ADP + Phosphoenolpyruvate → ATP + Pyruvate in the cytosol_0. ATP pyruvate 2 O phosphotransferase, no gene assigned. PROTEIN_ASSOCIATION:(1A01.fsa_assembly.RAST.CDS.4966 or 1A01.fsa_assembly.RAST.CDS.1807)
- NAD + L Lactate ⇌ H plus + Pyruvate + NADH in the cytosol_0. S Lactate NAD plus oxidoreductase, no gene assigned. PROTEIN_ASSOCIATION:1A01.fsa_assembly.RAST.CDS.3162
- ATP + H2O + Pyruvate → 3 H plus + Phosphate + AMP + Phosphoenolpyruvate in the cytosol_0. ATP pyruvate water phosphotransferase, no gene assigned. PROTEIN_ASSOCIATION:(1A01.fsa_assembly.RAST.CDS.799 or 1A01.fsa_assembly.RAST.CDS.222)
- H plus + Phosphate + Oxaloacetate ⇌ H2O + CO2 + Phosphoenolpyruvate in the cytosol_0. phosphate oxaloacetate carboxy lyase adding phosphatephosphoenolpyruvate forming, no gene assigned. PROTEIN_ASSOCIATION:1A01.fsa_assembly.RAST.CDS.2355
- 2 Phospho D glycerate ⇌ H2O + Phosphoenolpyruvate in the cytosol_0. 2 phospho D glycerate hydro lyase phosphoenolpyruvate forming, no gene assigned. PROTEIN_ASSOCIATION:1A01.fsa_assembly.RAST.CDS.1278
- H2O + Phosphoenolpyruvate + D Arabinose5 phosphate → Phosphate + 3 Deoxy D manno octulosonate8 phosphate in the cytosol_0. phosphoenolpyruvate D arabinose 5 phosphate C 1 carboxyvinyltransferase phosphate hydrolysing 2 carboxy 2 oxoethyl forming, no gene assigned. PROTEIN_ASSOCIATION:1A01.fsa_assembly.RAST.CDS.3566
- H2O + 3 Deoxy D manno octulosonate8 phosphate → Phosphate + KDO in the cytosol_0. 3 Deoxy D manno octulosonate 8 phosphate 8 phosphohydrolase, no gene assigned. PROTEIN_ASSOCIATION:1A01.fsa_assembly.RAST.CDS.2488
- CTP + KDO → PPi + H plus + CMP KDO in the cytosol_0. CTP 3 deoxy D manno octulosonate cytidylyltransferase, no gene assigned. PROTEIN_ASSOCIATION:1A01.fsa_assembly.RAST.CDS.3876
- Phosphate + NAD + Glyceraldehyde3 phosphate ⇌ H plus + NADH + 1 3 Bisphospho D glycerate in the cytosol_0. D glyceraldehyde 3 phosphate NAD plus oxidoreductase phosphorylating, no gene assigned. PROTEIN_ASSOCIATION:(1A01.fsa_assembly.RAST.CDS.1711 or 1A01.fsa_assembly.RAST.CDS.4215)
- CoA + NAD + Acetaldehyde ⇌ H plus + Acetyl CoA + NADH in the cytosol_0. acetaldehyde NAD plus oxidoreductase CoA acetylating, no gene assigned. PROTEIN_ASSOCIATION:(1A01.fsa_assembly.RAST.CDS.1735 or (1A01.fsa_assembly.RAST.CDS.1735 or 1A01.fsa_assembly.RAST.CDS.987 or 1A01.fsa_assembly.RAST.CDS.3468))
- 2 Acetyl CoA → CoA + Acetoacetyl CoA in the cytosol_0. Acetyl CoA acetyl CoA C acetyltransferase, no gene assigned. PROTEIN_ASSOCIATION:((1A01.fsa_assembly.RAST.CDS.4786 or 1A01.fsa_assembly.RAST.CDS.2569 or 1A01.fsa_assembly.RAST.CDS.3678) or 1A01.fsa_assembly.RAST.CDS.2569)
- NAD + S 3 Hydroxybutyryl CoA ⇌ H plus + NADH + Acetoacetyl CoA in the cytosol_0. S 3 Hydroxybutanoyl CoA NAD plus oxidoreductase, no gene assigned. PROTEIN_ASSOCIATION:((1A01.fsa_assembly.RAST.CDS.4787 or 1A01.fsa_assembly.RAST.CDS.3679) or (1A01.fsa_assembly.RAST.CDS.2658 or 1A01.fsa_assembly.RAST.CDS.4787 or 1A01.fsa_assembly.RAST.CDS.3679))
- NAD + L Malate ⇌ H plus + Oxaloacetate + NADH in the cytosol_0. S malate NAD plus oxidoreductase, no gene assigned. PROTEIN_ASSOCIATION:1A01.fsa_assembly.RAST.CDS.5000
- ATP + Oxaloacetate → ADP + CO2 + Phosphoenolpyruvate in the cytosol_0. ATP oxaloacetate carboxy lyase transphosphorylatingphosphoenolpyruvate forming, no gene assigned. PROTEIN_ASSOCIATION:1A01.fsa_assembly.RAST.CDS.668
- Pyruvate + dGTP ⇌ H plus + Phosphoenolpyruvate + dGDP in the cytosol_0. dGTP pyruvate 2 O phosphotransferase, no gene assigned. PROTEIN_ASSOCIATION:(1A01.fsa_assembly.RAST.CDS.1807 or 1A01.fsa_assembly.RAST.CDS.4966)
- H2O + Phosphoenolpyruvate + N Acetyl D mannosamine → Phosphate + Neu5Ac in the cytosol_0. phosphoenolpyruvate N acetyl D mannosamine C 1 carboxyvinyltransferase phosphate hydrolysing 2 carboxy 2 oxoethyl forming, no gene assigned. PROTEIN_ASSOCIATION:1A01.fsa_assembly.RAST.CDS.727
- CTP + Neu5Ac → PPi + H plus + CMP N acetylneuraminate in the cytosol_0. CTP N acetylneuraminate cytidylyltransferase, no gene assigned. PROTEIN_ASSOCIATION:1A01.fsa_assembly.RAST.CDS.724
- ATP + Riboflavin ⇌ H plus + ADP + FMN in the cytosol_0. ATP riboflavin 5 phosphotransferase, no gene assigned. PROTEIN_ASSOCIATION:1A01.fsa_assembly.RAST.CDS.4842
- ATP + FMN → PPi + FAD in the cytosol_0. ATP FMN adenylyltransferase, no gene assigned. PROTEIN_ASSOCIATION:1A01.fsa_assembly.RAST.CDS.4842
- H plus + NADPH + Glyoxalate → NADP + Glycolate in the cytosol_0. glycolate NADP plus oxidoreductase, no gene assigned. PROTEIN_ASSOCIATION:1A01.fsa_assembly.RAST.CDS.5006
- ATP + D Tagatose 6 phosphate ⇌ H plus + ADP + D Tagatose 1 6 biphosphate in the cytosol_0. ATP D tagatose 6 phosphate 1 phosphotransferase, no gene assigned. PROTEIN_ASSOCIATION:1A01.fsa_assembly.RAST.CDS.2333
- H plus + H2CO3 ⇌ H2O + CO2 in the cytosol_0. carbonate hydro lyase carbon dioxide forming, no gene assigned. PROTEIN_ASSOCIATION:1A01.fsa_assembly.RAST.CDS.1331
- NAD + D Lactate ⇌ H plus + Pyruvate + NADH in the cytosol_0. Lactate NAD plus oxidoreductase, no gene assigned. PROTEIN_ASSOCIATION:1A01.fsa_assembly.RAST.CDS.4353
- CoA + Pyruvate → Acetyl CoA + Formate in the cytosol_0. Acetyl CoA formate C acetyltransferase, no gene assigned. PROTEIN_ASSOCIATION:1A01.fsa_assembly.RAST.CDS.1822
- Phosphate + Acetyl CoA → CoA + Acetylphosphate in the cytosol_0. acetyl CoA phosphate acetyltransferase, no gene assigned. PROTEIN_ASSOCIATION:(1A01.fsa_assembly.RAST.CDS.2926 or 1A01.fsa_assembly.RAST.CDS.1768)
- ADP + Acetylphosphate → ATP + Acetate in the cytosol_0. ATP acetate phosphotransferase, no gene assigned. PROTEIN_ASSOCIATION:(1A01.fsa_assembly.RAST.CDS.1769 or 1A01.fsa_assembly.RAST.CDS.2820)
- ATP + CoA + Acetate → PPi + H plus + Acetyl CoA + AMP in the cytosol_0. Acetate CoA ligase AMP forming, no gene assigned. PROTEIN_ASSOCIATION:1A01.fsa_assembly.RAST.CDS.2303
- Acetyl CoA + Butyryl CoA ⇌ CoA + 3 Oxohexanoyl CoA in the cytosol_0. butanoyl CoA acetyl CoA C butanoyltransferase, no gene assigned. PROTEIN_ASSOCIATION:((1A01.fsa_assembly.RAST.CDS.3678 or 1A01.fsa_assembly.RAST.CDS.2569 or 1A01.fsa_assembly.RAST.CDS.4786) or 1A01.fsa_assembly.RAST.CDS.2569)
- NAD + S Hydroxyhexanoyl CoA ⇌ H plus + NADH + 3 Oxohexanoyl CoA in the cytosol_0. S hydroxyhexanoyl CoA NAD plus oxidoreductase, no gene assigned. PROTEIN_ASSOCIATION:(1A01.fsa_assembly.RAST.CDS.3679 or 1A01.fsa_assembly.RAST.CDS.4787)
- H plus + NADH + Crotonyl CoA → NAD + Butyryl CoA in the cytosol_0. Butanoyl CoA acceptor 2 3 oxidoreductase, no gene assigned. PROTEIN_ASSOCIATION:(1A01.fsa_assembly.RAST.CDS.4491 or 1A01.fsa_assembly.RAST.CDS.266)
- H plus + NADH + Butanal → NAD + n Butanol in the cytosol_0. R03544, no gene assigned. PROTEIN_ASSOCIATION:1A01.fsa_assembly.RAST.CDS.3419
- H plus + Glycerol 3 phosphate + FAD ⇌ FADH2 + Glycerone phosphate in the cytosol_0. sn Glycerol 3 phosphate acceptor 2 oxidoreductase, no gene assigned. PROTEIN_ASSOCIATION:1A01.fsa_assembly.RAST.CDS.4394
- Glyceraldehyde3 phosphate ⇌ Glycerone phosphate in the cytosol_0. D glyceraldehyde 3 phosphate aldose ketose isomerase, no gene assigned. PROTEIN_ASSOCIATION:1A01.fsa_assembly.RAST.CDS.2334
- Sedoheptulose 1 7 bisphosphate ⇌ Glycerone phosphate + D Erythrose4 phosphate in the cytosol_0. Sedoheptulose 1 7 bisphosphate D glyceraldehyde 3 phosphate lyase, no gene assigned. PROTEIN_ASSOCIATION:1A01.fsa_assembly.RAST.CDS.1244
- D fructose 1 6 bisphosphate ⇌ Glycerone phosphate + Glyceraldehyde3 phosphate in the cytosol_0. D fructose 1 6 bisphosphate D glyceraldehyde 3 phosphate lyase glycerone phosphate forming, no gene assigned. PROTEIN_ASSOCIATION:1A01.fsa_assembly.RAST.CDS.1244
- D fructose 1 phosphate ⇌ Glycerone phosphate + D Glyceraldehyde in the cytosol_0. D Fructose 1 phosphate D glyceraldehyde 3 phosphate lyase, no gene assigned. PROTEIN_ASSOCIATION:1A01.fsa_assembly.RAST.CDS.1244
- Glycerone phosphate + Iminoaspartate → Phosphate + 2 H2O + Quinolinate in the cytosol_0. glycerone phosphate iminosuccinate alkyltransferase cyclizing, no gene assigned. PROTEIN_ASSOCIATION:1A01.fsa_assembly.RAST.CDS.1941
- H plus + PRPP + Quinolinate → PPi + CO2 + Nicotinate ribonucleotide in the cytosol_0. Nicotinate nucleotide pyrophosphate phosphoribosyltransferase carboxylating, no gene assigned. PROTEIN_ASSOCIATION:1A01.fsa_assembly.RAST.CDS.1323
- H2O + Nicotinate ribonucleotide → Phosphate + Nicotinate D ribonucleoside in the cytosol_0. Nicotinate D ribonucleotide phosphohydrolase, no gene assigned. PROTEIN_ASSOCIATION:((1A01.fsa_assembly.RAST.CDS.4148 or 1A01.fsa_assembly.RAST.CDS.4431 or 1A01.fsa_assembly.RAST.CDS.3567 or 1A01.fsa_assembly.RAST.CDS.4465) or 1A01.fsa_assembly.RAST.CDS.1283 or (1A01.fsa_assembly.RAST.CDS.4040 or 1A01.fsa_assembly.RAST.CDS.5058))
- Phosphate + Nicotinate D ribonucleoside ⇌ H plus + Ribose 1 phosphate + Niacin in the cytosol_0. Nicotinate D ribonucleoside orthophosphate ribosyltransferase, no gene assigned. PROTEIN_ASSOCIATION:(1A01.fsa_assembly.RAST.CDS.1409 or 1A01.fsa_assembly.RAST.CDS.3001)
- NAD + Ethanol ⇌ H plus + NADH + Acetaldehyde in the cytosol_0. ethanol NAD plus oxidoreductase, no gene assigned. PROTEIN_ASSOCIATION:(1A01.fsa_assembly.RAST.CDS.1735 or 1A01.fsa_assembly.RAST.CDS.3468 or 1A01.fsa_assembly.RAST.CDS.987)
- 2 H2O + NH3 + 6 Cytochrome c3 plus ⇌ 8 H plus + Nitrite + 6 Cytochrome c2 plus in the cytosol_0. ammonia ferricytochrome c oxidoreductase, no gene assigned. PROTEIN_ASSOCIATION:1A01.fsa_assembly.RAST.CDS.2026
- H plus + Ubiquinone 8 + NADH → Ubiquinol 8 + NAD in the cytosol_0. dihydronicotinamide adenine dinucleotide coenzyme Q reductase, no gene assigned. PROTEIN_ASSOCIATION:(1A01.fsa_assembly.RAST.CDS.3863 or 1A01.fsa_assembly.RAST.CDS.1302 or 1A01.fsa_assembly.RAST.CDS.2952 or 1A01.fsa_assembly.RAST.CDS.2599)
- ATP + ribose 5 phosphate ⇌ H plus + PRPP + AMP in the cytosol_0. ATP D ribose 5 phosphate diphosphotransferase, no gene assigned. PROTEIN_ASSOCIATION:1A01.fsa_assembly.RAST.CDS.3558
- NADP + Isocitrate ⇌ H plus + Oxalosuccinate + NADPH in the cytosol_0. Isocitrate NADP plus oxidoreductase, no gene assigned. PROTEIN_ASSOCIATION:1A01.fsa_assembly.RAST.CDS.1893
- 5 H plus + 3 NADPH + Nitrite → 2 H2O + 3 NADP + NH3 in the cytosol_0. Nitrite reductase NADPH, no gene assigned. PROTEIN_ASSOCIATION:((1A01.fsa_assembly.RAST.CDS.4583 or 1A01.fsa_assembly.RAST.CDS.1033) or (1A01.fsa_assembly.RAST.CDS.4582 or 1A01.fsa_assembly.RAST.CDS.1031))
- H plus + NADPH + 1 3 Bisphospho D glycerate → Phosphate + NADP + Glyceraldehyde3 phosphate in the cytosol_0. D glyceraldehyde 3 phosphate NADP plus oxidoreductase phosphorylating, no gene assigned. PROTEIN_ASSOCIATION:1A01.fsa_assembly.RAST.CDS.883
- Glyceraldehyde3 phosphate + Sedoheptulose7 phosphate ⇌ D fructose 6 phosphate + D Erythrose4 phosphate in the cytosol_0. sedoheptulose 7 phosphate D glyceraldehyde 3 phosphate glyceronetransferase, no gene assigned. PROTEIN_ASSOCIATION:1A01.fsa_assembly.RAST.CDS.2740
- ATP + D fructose 6 phosphate → H plus + ADP + D fructose 1 6 bisphosphate in the cytosol_0. ATP D fructose 6 phosphate 1 phosphotransferase, no gene assigned. PROTEIN_ASSOCIATION:1A01.fsa_assembly.RAST.CDS.2333
- ATP + NAD ⇌ H plus + ADP + NADP in the cytosol_0. ATP NAD plus 2 phosphotransferase, no gene assigned. PROTEIN_ASSOCIATION:1A01.fsa_assembly.RAST.CDS.4129
- NAD + 3 Hydroxyisobutyrate ⇌ H plus + NADH + 3 Oxo 2 methylpropanoate in the cytosol_0. 3 Hydroxy 2 methylpropanoate NAD plus oxidoreductase, no gene assigned. PROTEIN_ASSOCIATION:(1A01.fsa_assembly.RAST.CDS.3679 or 1A01.fsa_assembly.RAST.CDS.4787)
- NAD + Dihydrolipoamide ⇌ H plus + Lipoamide + NADH in the cytosol_0. Dihydrolipoamide NAD plus oxidoreductase, no gene assigned. PROTEIN_ASSOCIATION:(1A01.fsa_assembly.RAST.CDS.2363 or 1A01.fsa_assembly.RAST.CDS.1328)
- H plus + Succinate + FAD → Fumarate + FADH2 in the cytosol_0. Succinate acceptor oxidoreductase, no gene assigned. PROTEIN_ASSOCIATION:(1A01.fsa_assembly.RAST.CDS.1640 or 1A01.fsa_assembly.RAST.CDS.1641 or 1A01.fsa_assembly.RAST.CDS.772 or 1A01.fsa_assembly.RAST.CDS.773)
- L Malate ⇌ Fumarate + H2O in the cytosol_0. S malate hydro lyase fumarate forming, no gene assigned. PROTEIN_ASSOCIATION:(1A01.fsa_assembly.RAST.CDS.307 or 1A01.fsa_assembly.RAST.CDS.2308)
- Adenylosuccinate ⇌ Fumarate + AMP in the cytosol_0. N6 1 2 dicarboxyethylAMP AMP lyase fumarate forming, no gene assigned. PROTEIN_ASSOCIATION:(1A01.fsa_assembly.RAST.CDS.3901 or 1A01.fsa_assembly.RAST.CDS.3901)
- L Argininosuccinate ⇌ Fumarate + L Arginine in the cytosol_0. 2 Nomega L argininosuccinate arginine lyase fumarate forming, no gene assigned. PROTEIN_ASSOCIATION:1A01.fsa_assembly.RAST.CDS.2360
- H2O + L Arginine → NH3 + Citrulline in the cytosol_0. L Arginine iminohydrolase, no gene assigned. PROTEIN_ASSOCIATION:(1A01.fsa_assembly.RAST.CDS.2503 or 1A01.fsa_assembly.RAST.CDS.2321)
- ATP + L Aspartate + Citrulline → PPi + 2 H plus + AMP + L Argininosuccinate in the cytosol_0. L Citrulline L aspartate ligase AMP forming, no gene assigned. PROTEIN_ASSOCIATION:1A01.fsa_assembly.RAST.CDS.2359
- NAD + Glycerol ⇌ H plus + NADH + D Glyceraldehyde in the cytosol_0. Glycerol NAD plus oxidoreductase, no gene assigned. PROTEIN_ASSOCIATION:(1A01.fsa_assembly.RAST.CDS.1735 or 1A01.fsa_assembly.RAST.CDS.3468 or 1A01.fsa_assembly.RAST.CDS.987)
- 3 H2O + 3 NADP + H2S ⇌ 3 H plus + 3 NADPH + Sulfite in the cytosol_0. hydrogen sulfide NADP plus oxidoreductase, no gene assigned. PROTEIN_ASSOCIATION:(1A01.fsa_assembly.RAST.CDS.4639 and 1A01.fsa_assembly.RAST.CDS.4640)
- NADP + Protein dithiol ⇌ H plus + NADPH + Protein disulfide in the cytosol_0. protein dithiol NADP plus oxidoreductase, no gene assigned. PROTEIN_ASSOCIATION:(1A01.fsa_assembly.RAST.CDS.1421 or 1A01.fsa_assembly.RAST.CDS.2314 or 1A01.fsa_assembly.RAST.CDS.3133)
- H plus + NADP + Reducedferredoxin → NADPH + Oxidizedferredoxin in the cytosol_0. Ferredoxin NADP plus oxidoreductase, no gene assigned. PROTEIN_ASSOCIATION:1A01.fsa_assembly.RAST.CDS.4350
- NADPH + 2 Oxidizedferredoxin → H plus + NADP + 2 Reducedferredoxin in the cytosol_0. Ferredoxin NADP plus oxidoreductase, no gene assigned. PROTEIN_ASSOCIATION:1A01.fsa_assembly.RAST.CDS.4350
- Protoporphyrin + Fe2 plus ⇌ 2 H plus + Heme in the cytosol_0. protoheme ferro lyase protoporphyrin forming, no gene assigned. PROTEIN_ASSOCIATION:1A01.fsa_assembly.RAST.CDS.1620
- H2O + Heme + Farnesyldiphosphate → PPi + H plus + hemeO in the cytosol_0. protoheme IX farnesyltransferase, no gene assigned. PROTEIN_ASSOCIATION:(1A01.fsa_assembly.RAST.CDS.909 or 1A01.fsa_assembly.RAST.CDS.3828)
- H plus + ATP + CMP ⇌ ADP + CDP in the cytosol_0. ATP CMP phosphotransferase, no gene assigned. PROTEIN_ASSOCIATION:1A01.fsa_assembly.RAST.CDS.3877
- CDP + glutaredoxin reduced ⇌ H2O + dCDP + glutaredoxin oxidized in the cytosol_0. ribonucleoside diphosphate reductase CDP glutaredoxin, no gene assigned. PROTEIN_ASSOCIATION:(1A01.fsa_assembly.RAST.CDS.802 or 1A01.fsa_assembly.RAST.CDS.268)
- ATP + dCDP ⇌ ADP + dCTP in the cytosol_0. ATP dCDP phosphotransferase, no gene assigned. PROTEIN_ASSOCIATION:1A01.fsa_assembly.RAST.CDS.4070
- dCTP + Cytidine ⇌ H plus + CMP + dCDP in the cytosol_0. dCTP cytidine 5 phosphotransferase, no gene assigned. PROTEIN_ASSOCIATION:1A01.fsa_assembly.RAST.CDS.1781
- H plus + ATP + dCMP ⇌ ADP + dCDP in the cytosol_0. ATP dCMP phosphotransferase, no gene assigned. PROTEIN_ASSOCIATION:1A01.fsa_assembly.RAST.CDS.3877
- dCTP + Uridine ⇌ H plus + dCDP + UMP in the cytosol_0. dCTP uridine 5 phosphotransferase, no gene assigned. PROTEIN_ASSOCIATION:1A01.fsa_assembly.RAST.CDS.1781
- H2O + 2 NAD + UDP glucose ⇌ 3 H plus + 2 NADH + UDPglucuronate in the cytosol_0. UDP glucose NAD plus 6 oxidoreductase, no gene assigned. PROTEIN_ASSOCIATION:(1A01.fsa_assembly.RAST.CDS.732 or 1A01.fsa_assembly.RAST.CDS.756)
- H2O + 1 Acyl sn glycero 3 phosphoethanolamine hexadec 9 enoyl ⇌ H plus + Glycerophosphoethanolamine + hexadecenoate in the cytosol_0. Lysophospholipase L1 2 acylglycerophosphoethanolamine n C16 1 periplasm, no gene assigned. PROTEIN_ASSOCIATION:(1A01.fsa_assembly.RAST.CDS.878 or 1A01.fsa_assembly.RAST.CDS.4219)
- 4 H plus + UroporphyrinogenI → 4 CO2 + CoproporphyrinogenI in the cytosol_0. Uroporphyrinogen I carboxy lyase, no gene assigned. PROTEIN_ASSOCIATION:1A01.fsa_assembly.RAST.CDS.2287
- PPi + H plus + AICAR ⇌ PRPP + 5 Amino 4 imidazolecarboxyamide in the cytosol_0. 1 5 Phosphoribosyl 5 amino 4 imidazolecarboxamide pyrophosphate phosphoribosyltransferase, no gene assigned. PROTEIN_ASSOCIATION:1A01.fsa_assembly.RAST.CDS.1697
- PRPP + HYXN → PPi + H plus + IMP in the cytosol_0. IMP diphosphate phospho D ribosyltransferase, no gene assigned. PROTEIN_ASSOCIATION:1A01.fsa_assembly.RAST.CDS.1330
- H plus + CH33NO + Menaquinol 8 ⇌ H2O + CH33N + Menaquinone 8 in the cytosol_0. Trimethylamine N oxide reductase menaquinol 8, no gene assigned. PROTEIN_ASSOCIATION:(1A01.fsa_assembly.RAST.CDS.3930 or 1A01.fsa_assembly.RAST.CDS.3931)
- H plus + 2 Demethylmenaquinol 8 + CH33NO ⇌ H2O + CH33N + 2 Demethylmenaquinone 8 in the cytosol_0. Trimethylamine N oxide reductase demethylmenaquinol 8, no gene assigned. PROTEIN_ASSOCIATION:(1A01.fsa_assembly.RAST.CDS.2015 or 1A01.fsa_assembly.RAST.CDS.2013 or 1A01.fsa_assembly.RAST.CDS.2014)
- H plus + NADH + 2 Demethylmenaquinone 8 → NAD + 2 Demethylmenaquinol 8 in the cytosol_0. quinone reductase, no gene assigned. PROTEIN_ASSOCIATION:1A01.fsa_assembly.RAST.CDS.3863
- Fumarate + 2 Demethylmenaquinol 8 ⇌ Succinate + 2 Demethylmenaquinone 8 in the cytosol_0. fumarate reductase, no gene assigned. PROTEIN_ASSOCIATION:(1A01.fsa_assembly.RAST.CDS.773 and 1A01.fsa_assembly.RAST.CDS.1641 and 1A01.fsa_assembly.RAST.CDS.1640 and 1A01.fsa_assembly.RAST.CDS.772)
- Ubiquinone 8 + Succinate → Fumarate + Ubiquinol 8 in the cytosol_0. fumarate reductase complex ie FRD involved in anaerobic respiration repressed in aerobic respiration, no gene assigned. PROTEIN_ASSOCIATION:((1A01.fsa_assembly.RAST.CDS.1640 and 1A01.fsa_assembly.RAST.CDS.1641 and 1A01.fsa_assembly.RAST.CDS.773 and 1A01.fsa_assembly.RAST.CDS.772) or 1A01.fsa_assembly.RAST.CDS.1643 or 1A01.fsa_assembly.RAST.CDS.1642 or 1A01.fsa_assembly.RAST.CDS.774 or 1A01.fsa_assembly.RAST.CDS.775)
- 3 Fumarate + ProtoporphyrinogenIX ⇌ 3 Succinate + Protoporphyrin in the cytosol_0. protoporphyrinogen oxidase anaerobic, no gene assigned. PROTEIN_ASSOCIATION:1A01.fsa_assembly.RAST.CDS.4790
- Methylisocitrate ⇌ Pyruvate + Succinate in the cytosol_0. 2S 3R 3 hydroxybutane 1 2 3 tricarboxylate pyruvate lyase succinate forming, no gene assigned. PROTEIN_ASSOCIATION:1A01.fsa_assembly.RAST.CDS.2253
- 2 Oxoglutarate + L Alanine ⇌ Pyruvate + L Glutamate in the cytosol_0. L Alanine 2 oxoglutarate aminotransferase, no gene assigned. PROTEIN_ASSOCIATION:1A01.fsa_assembly.RAST.CDS.3717
- Pyruvate + UTP → H plus + UDP + Phosphoenolpyruvate in the cytosol_0. UTP pyruvate 2 O phosphotransferase, no gene assigned. PROTEIN_ASSOCIATION:(1A01.fsa_assembly.RAST.CDS.4966 or 1A01.fsa_assembly.RAST.CDS.1807)
- Phosphoenolpyruvate + Glycerone ⇌ Pyruvate + Glycerone phosphate in the cytosol_0. Phosphoenolpyruvate glycerone phosphotransferase, no gene assigned. PROTEIN_ASSOCIATION:1A01.fsa_assembly.RAST.CDS.1596
- L Alanine + Glyoxalate ⇌ Glycine + Pyruvate in the cytosol_0. L Alanine glyoxylate aminotransferase, no gene assigned. PROTEIN_ASSOCIATION:1A01.fsa_assembly.RAST.CDS.5041
- Pyruvate + L Aspartate4 semialdehyde → H plus + 2 H2O + Dihydrodipicolinate in the cytosol_0. L Aspartate 4 semialdehyde hydro lyase adding pyruvate and cyclizing, no gene assigned. PROTEIN_ASSOCIATION:1A01.fsa_assembly.RAST.CDS.1581
- H plus + Myristoyl ACP + 1 tetradecanoyl sn glycerol 3 phosphate → ACP + 1 2 ditetradecanoyl sn glycerol 3 phosphate in the cytosol_0. 1 tetradecanoyl sn glycerol 3 phosphate O acyltransferase n C14 0, no gene assigned. PROTEIN_ASSOCIATION:(1A01.fsa_assembly.RAST.CDS.4102 or 1A01.fsa_assembly.RAST.CDS.2498)
- CoA + Myristoyl ACP ⇌ Myristoyl CoA + ACP in the cytosol_0. Acyl carrier protein acetyltransferase, no gene assigned. PROTEIN_ASSOCIATION:1A01.fsa_assembly.RAST.CDS.1793
- H2O + Myristoyl CoA → H plus + CoA + Myristic acid in the cytosol_0. myristoyl CoA hydrolase, no gene assigned. PROTEIN_ASSOCIATION:1A01.fsa_assembly.RAST.CDS.3740
- H plus + H2O + Creatinine ⇌ NH3 + N Methylhydantoin in the cytosol_0. Creatinine iminohydrolase, no gene assigned. PROTEIN_ASSOCIATION:1A01.fsa_assembly.RAST.CDS.866
- NAD + S Hydroxymethylglutathione ⇌ H plus + NADH + S Formylglutathione in the cytosol_0. S hydroxymethylglutathione dehydrogenase, no gene assigned. PROTEIN_ASSOCIATION:1A01.fsa_assembly.RAST.CDS.3040
- H plus + Orotidylic acid → CO2 + UMP in the cytosol_0. orotidine 5 phosphate carboxy lyase UMP forming, no gene assigned. PROTEIN_ASSOCIATION:1A01.fsa_assembly.RAST.CDS.3882
- dATP + Uridine ⇌ H plus + dADP + UMP in the cytosol_0. dATP uridine 5 phosphotransferase, no gene assigned. PROTEIN_ASSOCIATION:1A01.fsa_assembly.RAST.CDS.1781
- H2O + 2 dodecanoyl sn glycerol 3 phosphate ⇌ 2 H plus + Glycerol 3 phosphate + ddca in the cytosol_0. Lysophospholipase L2 2 acylglycerophosphotidate n C12 0, no gene assigned. PROTEIN_ASSOCIATION:(1A01.fsa_assembly.RAST.CDS.878 or 1A01.fsa_assembly.RAST.CDS.4219)
- NADP + 5 Methyltetrahydrofolate ⇌ H plus + NADPH + 5 10 Methylenetetrahydrofolate in the cytosol_0. 5 methyltetrahydrofolate NADP plus oxidoreductase, no gene assigned. PROTEIN_ASSOCIATION:1A01.fsa_assembly.RAST.CDS.2353
- H plus + H2O + Cytosine → NH3 + Uracil in the cytosol_0. Cytosine aminohydrolase, no gene assigned. PROTEIN_ASSOCIATION:1A01.fsa_assembly.RAST.CDS.866
- PRPP + Uracil → PPi + H plus + UMP in the cytosol_0. UMP diphosphate phospho alpha D ribosyltransferase, no gene assigned. PROTEIN_ASSOCIATION:1A01.fsa_assembly.RAST.CDS.1570
- HYXN + H2O + NAD ⇌ H plus + NADH + XAN in the cytosol_0. hypoxanthine NAD plus oxidoreductase, no gene assigned. PROTEIN_ASSOCIATION:(1A01.fsa_assembly.RAST.CDS.3066 or 1A01.fsa_assembly.RAST.CDS.3065 or 1A01.fsa_assembly.RAST.CDS.3065)
- H plus + CoA + Octodecanoyl ACP ⇌ ACP + strcoa in the cytosol_0. stearyl ACP acyl carrier protein transferase, no gene assigned. PROTEIN_ASSOCIATION:1A01.fsa_assembly.RAST.CDS.1793
- Glycerol 3 phosphate + strcoa → CoA + 1 octadecanoyl sn glycerol 3 phosphate in the cytosol_0. acyl CoA sn glycerol 3 phosphate 1 O acyltransferase, no gene assigned. PROTEIN_ASSOCIATION:(1A01.fsa_assembly.RAST.CDS.3482 or 1A01.fsa_assembly.RAST.CDS.3483)
- H2O + 1 octadecanoyl sn glycerol 3 phosphate ⇌ H plus + Glycerol 3 phosphate + ocdca in the cytosol_0. Lysophospholipase L1 2 acylglycerophosphotidate n C18 0 periplasm, no gene assigned. PROTEIN_ASSOCIATION:(1A01.fsa_assembly.RAST.CDS.878 or 1A01.fsa_assembly.RAST.CDS.4219)
- H2O + 1 dodecanoyl sn glycerol 3 phosphate ⇌ H plus + Glycerol 3 phosphate + ddca in the cytosol_0. Lysophospholipase L1 2 acylglycerophosphotidate n C12 0 periplasm, no gene assigned. PROTEIN_ASSOCIATION:(1A01.fsa_assembly.RAST.CDS.878 or 1A01.fsa_assembly.RAST.CDS.4219)
- H2O + 2 octadec 11 enoyl sn glycerol 3 phosphate ⇌ 2 H plus + octadecenoate + Glycerol 3 phosphate in the cytosol_0. Lysophospholipase L2 2 acylglycerophosphotidate n C18 1, no gene assigned. PROTEIN_ASSOCIATION:(1A01.fsa_assembly.RAST.CDS.878 or 1A01.fsa_assembly.RAST.CDS.4219)
- H2O + cAMP ⇌ H plus + AMP in the cytosol_0. adenosine 3 5 phosphate 5 nucleotidohydrolase, no gene assigned. PROTEIN_ASSOCIATION:(1A01.fsa_assembly.RAST.CDS.4938 or 1A01.fsa_assembly.RAST.CDS.377)
- H plus + FAD + Octanoyl CoA ⇌ FADH2 + 2E Octenoyl CoA in the cytosol_0. Octanoyl CoA oxygen 2 oxidoreductase, no gene assigned. PROTEIN_ASSOCIATION:(1A01.fsa_assembly.RAST.CDS.265 or 1A01.fsa_assembly.RAST.CDS.1565)
- S Hydroxyoctanoyl CoA ⇌ H2O + 2E Octenoyl CoA in the cytosol_0. S Hydroxyoctanoyl CoA hydro lyase, no gene assigned. PROTEIN_ASSOCIATION:(1A01.fsa_assembly.RAST.CDS.4787 or 1A01.fsa_assembly.RAST.CDS.3679 or 1A01.fsa_assembly.RAST.CDS.2658)
- H plus + Malonyl acyl carrierprotein + Hexanoyl ACP → CO2 + ACP + 3 oxooctanoyl acp in the cytosol_0. hexanoyl acyl carrier protein malonyl acyl carrier protein C acyltransferase decarboxylating, no gene assigned. PROTEIN_ASSOCIATION:(1A01.fsa_assembly.RAST.CDS.1683 or 1A01.fsa_assembly.RAST.CDS.3589 or 1A01.fsa_assembly.RAST.CDS.3602 or 1A01.fsa_assembly.RAST.CDS.3586 or 1A01.fsa_assembly.RAST.CDS.1796)
- NADP + R 3 Hydroxyoctanoyl acyl carrier protein ⇌ H plus + NADPH + 3 oxooctanoyl acp in the cytosol_0. 3R 3 Hydroxyoctanoyl acyl carrier protein NADP plus oxidoreductase, no gene assigned. PROTEIN_ASSOCIATION:(1A01.fsa_assembly.RAST.CDS.1794 or 1A01.fsa_assembly.RAST.CDS.3587)
- 2 H plus + phosphatidylserine ditetradecanoyl → CO2 + phosphatidylethanolamine ditetradecanoyl in the cytosol_0. Phosphatidylserine decarboxylase n C14 0, no gene assigned. PROTEIN_ASSOCIATION:(1A01.fsa_assembly.RAST.CDS.780 or 1A01.fsa_assembly.RAST.CDS.4414)
- H2O + 2 Acyl sn glycero 3 phosphoethanolamine dodecanoyl ⇌ H plus + Glycerophosphoethanolamine + ddca in the cytosol_0. Lysophospholipase L2 2 acylglycerophosphoethanolamine n C12 0, no gene assigned. PROTEIN_ASSOCIATION:(1A01.fsa_assembly.RAST.CDS.878 or 1A01.fsa_assembly.RAST.CDS.4219)
- 2 H plus + Carbamate → CO2 + NH3 in the cytosol_0. carbamate hydro lyase, no gene assigned. PROTEIN_ASSOCIATION:Unknown
- 2 H plus + NADH + O2 + 1 Hydroxy 2 naphthoate → H2O + CO2 + NAD + 1 2 Naphthalenediol in the cytosol_0. 1 hydroxy 2 naphthoate NADH oxygen oxidoreductase 2 hydroxylating decarboxylating, no gene assigned. PROTEIN_ASSOCIATION:1A01.fsa_assembly.RAST.CDS.2804
- NAD + 2 Deoxy D gluconate ⇌ H plus + NADH + 3 Dehydro 2 deoxy D gluconate in the cytosol_0. R04049, no gene assigned. PROTEIN_ASSOCIATION:1A01.fsa_assembly.RAST.CDS.2943
- 2 H plus + NADPH + GMP → IMP + NADP + NH3 in the cytosol_0. inosine 5 phosphate NADP plus oxidoreductase aminating, no gene assigned. PROTEIN_ASSOCIATION:1A01.fsa_assembly.RAST.CDS.2796
- IMP + L Aspartate + GTP → 2 H plus + Phosphate + GDP + Adenylosuccinate in the cytosol_0. IMP L aspartate ligase GDP forming, no gene assigned. PROTEIN_ASSOCIATION:(1A01.fsa_assembly.RAST.CDS.4615 or 1A01.fsa_assembly.RAST.CDS.545)
- 2 H plus + phosphatidylserine dioctadecanoyl → CO2 + phosphatidylethanolamine dioctadecanoyl in the cytosol_0. Phosphatidylserine decarboxylase n C18 0, no gene assigned. PROTEIN_ASSOCIATION:(1A01.fsa_assembly.RAST.CDS.780 or 1A01.fsa_assembly.RAST.CDS.4414)
- H plus + ATP + AMP ⇌ 2 ADP in the cytosol_0. ATP AMP phosphotransferase, no gene assigned. PROTEIN_ASSOCIATION:1A01.fsa_assembly.RAST.CDS.1619
- H plus + H2O + dCMP → NH3 + dUMP in the cytosol_0. dCMP aminohydrolase, no gene assigned. PROTEIN_ASSOCIATION:1A01.fsa_assembly.RAST.CDS.2829
- H plus + ATP + dUMP ⇌ ADP + dUDP in the cytosol_0. ATP dUMP phosphotransferase, no gene assigned. PROTEIN_ASSOCIATION:1A01.fsa_assembly.RAST.CDS.1799
- Cytidine + dUTP ⇌ H plus + CMP + dUDP in the cytosol_0. dUTP cytidine 5 phosphotransferase, no gene assigned. PROTEIN_ASSOCIATION:1A01.fsa_assembly.RAST.CDS.1781
- 2 H plus + NADH + 2E Dodecenoyl acp → NAD + Dodecanoyl ACP in the cytosol_0. Dodecanoyl acyl carrier protein malonyl CoA C acyltransferasedecarboxylating oxoacyl and enoyl reducing, no gene assigned. PROTEIN_ASSOCIATION:(1A01.fsa_assembly.RAST.CDS.4491 or 1A01.fsa_assembly.RAST.CDS.266)
- Malonyl acyl carrierprotein + Dodecanoyl ACP → CO2 + ACP + 3 oxotetradecanoyl acp in the cytosol_0. dodecanoyl acyl carrier protein malonyl acyl carrier protein C acyltransferase decarboxylating, no gene assigned. PROTEIN_ASSOCIATION:(1A01.fsa_assembly.RAST.CDS.1683 or 1A01.fsa_assembly.RAST.CDS.3589 or 1A01.fsa_assembly.RAST.CDS.3602 or 1A01.fsa_assembly.RAST.CDS.1796)
- NADP + HMA ⇌ NADPH + 3 oxotetradecanoyl acp in the cytosol_0. 3R 3 Hydroxytetradecanoyl acyl carrier protein NADP plus oxidoreductase, no gene assigned. PROTEIN_ASSOCIATION:1A01.fsa_assembly.RAST.CDS.1794
- ATP + ACP + hexadecenoate → PPi + 2 H plus + AMP + Hexadecenoyl ACP in the cytosol_0. acyl acyl carrier protein synthetase n C16 1, no gene assigned. PROTEIN_ASSOCIATION:((1A01.fsa_assembly.RAST.CDS.1795 or 1A01.fsa_assembly.RAST.CDS.3599 or 1A01.fsa_assembly.RAST.CDS.3600) or 1A01.fsa_assembly.RAST.CDS.3728)
- H plus + ATP + CobIyrinate diamide → Triphosphate + Adenosyl cobyrinate diamide in the cytosol_0. ATP cobIyrinic acid a c diamide Cobeta adenosyltransferase, no gene assigned. PROTEIN_ASSOCIATION:((1A01.fsa_assembly.RAST.CDS.3327 or 1A01.fsa_assembly.RAST.CDS.1783) or 1A01.fsa_assembly.RAST.CDS.2889)
- H2O + Triphosphate → PPi + 2 H plus + Phosphate in the cytosol_0. Triphosphate phosphohydrolase, no gene assigned. PROTEIN_ASSOCIATION:1A01.fsa_assembly.RAST.CDS.4946
- H2O + 1 octadec 11 enoyl sn glycerol 3 phosphate ⇌ 2 H plus + octadecenoate + Glycerol 3 phosphate in the cytosol_0. Lysophospholipase L1 2 acylglycerophosphotidate n C18 1 periplasm, no gene assigned. PROTEIN_ASSOCIATION:(1A01.fsa_assembly.RAST.CDS.878 or 1A01.fsa_assembly.RAST.CDS.4219)
- H plus + FAD + Lauroyl CoA ⇌ FADH2 + 2E Dodecenoyl CoA in the cytosol_0. Lauroyl CoA acceptor 2 3 oxidoreductase, no gene assigned. PROTEIN_ASSOCIATION:1A01.fsa_assembly.RAST.CDS.265
- S 3 Hydroxydodecanoyl CoA ⇌ H2O + 2E Dodecenoyl CoA in the cytosol_0. S 3 Hydroxydodecanoyl CoA hydro lyase, no gene assigned. PROTEIN_ASSOCIATION:(1A01.fsa_assembly.RAST.CDS.3679 or 1A01.fsa_assembly.RAST.CDS.4787 or 1A01.fsa_assembly.RAST.CDS.2658)
- 2 H plus + NADH + Riboflavin ⇌ NAD + Reduced riboflavin in the cytosol_0. reduced riboflavin NAD plus oxidoreductase, no gene assigned. PROTEIN_ASSOCIATION:1A01.fsa_assembly.RAST.CDS.4254
- NADP + Reduced riboflavin ⇌ 2 H plus + NADPH + Riboflavin in the cytosol_0. reduced riboflavin NADP plus oxidoreductase, no gene assigned. PROTEIN_ASSOCIATION:1A01.fsa_assembly.RAST.CDS.4254
- H2O + L 2 Lysophosphatidylethanolamine ⇌ H plus + octadecenoate + Glycerophosphoethanolamine in the cytosol_0. Lysophospholipase L1 2 acylglycerophosphoethanolamine n C18 1 periplasm, no gene assigned. PROTEIN_ASSOCIATION:(1A01.fsa_assembly.RAST.CDS.878 or 1A01.fsa_assembly.RAST.CDS.4219)